A KEGG organism pathway
Organism: Chlamydia muridarum Nigg3 (Prokaryotes > Bacteria > Chlamydiota > Chlamydia)
Derived from the reference map by orthology, which does not show that the pathway is active here.

Genes:
  DNC_00895: DNA mismatch repair protein MutS [K03555]
  DNC_04390: DNA mismatch repair protein MutL [K03572]
  DNC_04565: ATP-dependent DNA helicase [K03657; EC 5.6.2.4]
  DNC_03070: exodeoxyribonuclease VII large subunit [K03601; EC 3.1.11.6]
  DNC_03075: exodeoxyribonuclease VII small subunit [K03602; EC 3.1.11.6]
  DNC_03705: single-stranded DNA exonuclease [K07462; EC 3.1.-.-]
  DNC_01575: single-stranded DNA-binding protein [K03111]
  DNC_04235: DNA polymerase III subunit alpha [K02337; EC 2.7.7.7]
  DNC_01750: DNA polymerase III subunit beta [K02338; EC 2.7.7.7]
  DNC_02300: DNA polymerase III subunit delta' [K02343; EC 2.7.7.7]
  DNC_03100: DNA polymerase III subunits gamma and tau [K02343; EC 2.7.7.7]
  DNC_01590: DNA polymerase III subunit delta [K02340; EC 2.7.7.7]
  DNC_02700: DNA polymerase III subunit epsilon [K02342; EC 2.7.7.7]
  DNC_04185: DNA polymerase III subunit epsilon [K02342; EC 2.7.7.7]
  DNC_02110: NAD-dependent DNA ligase LigA [K01972; EC 6.5.1.2]

The pathway described above: Mismatch repair - Chlamydia muridarum Nigg3
KEGG pathway cmx03430
Class: Genetic Information Processing > Replication and repair

DNA mismatch repair (MMR) is a highly conserved biological pathway that plays a key role in maintaining genomic stability. MMR corrects DNA mismatches generated during DNA replication, thereby preventing mutations from becoming permanent in dividing cells. MMR also suppresses homologous recombination and was recently shown to play a role in DNA damage signaling. Defects in MMR are associated with genome-wide instability, predisposition to certain types of cancer including HNPCC, resistance to certain chemotherapeutic agents, and abnormalities in meiosis and sterility in mammalian systems. The Escherichia coli MMR pathway has been extensively studied and is well characterized. In E. coli, the mismatch-activated MutS-MutL-ATP complex licenses MutH to incise the nearest unmethylated GATC sequence. UvrD and an exonuclease generate a gap. This gap is filled by pol III and DNA ligase. The GATC sites are then methylated by Dam. Several human MMR proteins have been identified based on their homology to E. coli MMR proteins. These include human homologs of MutS and MutL. Although E. coli MutS and MutL proteins are homodimers, human MutS and MutL homologs are heterodimers. The role of hemimethylated dGATC sites as a signal for strand discrimination is not conserved from E. coli to human. Human MMR is presumed to be nick-directed in vivo, and is thought to discriminate daughter and template strands using a strand-specific nick.
